Path2Models BMID000000142729: Primary bile acid biosynthesis
Organism: Mycobacterium canettii CIPT 140070008
2 reactions and 2 genes.
The model assigns no subsystems; reactions are grouped by the KEGG pathway of their KEGG reaction, so a group may be only a fragment of its pathway. Arrows are two-way because the pipeline did not curate directions.

1. 3alpha,7alpha-dihydroxy-5beta-cholestanoyl-CoA 25-epimerase, EC 5.1.99.4
   (25R)-3alpha,7alpha-dihydroxy-5beta-cholestan-26-oyl-CoA(4-) <=> (25S)-3α,7α-dihydroxy-5β-cholestanoyl-CoA  (intracellular)
   Genes: BN43_20306 or BN43_30206
   KEGG R08739

2. 3alpha,7alpha,12alpha-trihydroxy-5beta-cholestan-26-oyl-CoA 25-epimerase, EC 5.1.99.4
   (25R)-3alpha,7alpha,12alpha-trihydroxy-5beta-cholestan-26-oyl-CoA(4-) <=> (25S)-3α,7α,12α-trihydroxy-5β-cholestanoyl-CoA  (intracellular)
   Genes: BN43_20306 or BN43_30206
   KEGG R08734

Genes: BN43_20306, BN43_30206